Pathway: DNA replication - Helicobacter pylori oki898
KEGG pathway hpyj03030
Organism: Helicobacter pylori oki898 (Prokaryotes > Bacteria > Campylobacterota > Helicobacter)
The steps and any description are KEGG's general ones. This genome's genes are matched to them by orthology.
Only part of this genome's gene assignments is listed here.
Class: Genetic Information Processing > Replication and repair

## Genes
- HPOKI898_03940: NAD-dependent DNA ligase LigA [K01972; EC 6.5.1.2]
- HPOKI898_00460: replicative DNA helicase [K02314; EC 5.6.2.3]
- HPOKI898_00085: DNA primase [K02316; EC 2.7.7.101]
- HPOKI898_07390: DNA polymerase III subunit alpha [K02337; EC 2.7.7.7]
- HPOKI898_04530: DNA polymerase III subunit beta [K02338; EC 2.7.7.7]
- HPOKI898_06630: DNA polymerase III subunit delta [K02340; EC 2.7.7.7]
- HPOKI898_06535: DNA polymerase III subunit delta' [K02341; EC 2.7.7.7]
- HPOKI898_07865: DNA polymerase III subunit epsilon [K02342; EC 2.7.7.7]
- HPOKI898_03460: DNA polymerase III subunit gamma\/tau [K02343; EC 2.7.7.7]
- HPOKI898_03705: ribonuclease H [K03469; EC 3.1.26.4]
- rnhB (HPOKI898_07005): ribonuclease HII [K03470; EC 3.1.26.4]
